phospholipid remodeling (phosphatidylethanolamine, yeast) in an organism or community that the file does not name
Subsystem of Mergem of CHO translated to metanetx (mergem v1.1.0) (natJimenez/eukaryo_methods), a genome-scale metabolic model of an organism or community that the file does not name. It holds 4 reactions and 65 genes.

reaction | equation | compartment | EC | gene rule | PMID
glycerophosphorylethanolamine phosphodiesterase | sn-glycero-3-phosphoethanolamine + H2O -> sn-glycerol 3-phosphate + ethanolamine + H+ | cytosol | - | gp_EGW__ONE____FIVE____THREE____TWO____FOUR______FOUR____SIX______ONE__ or gp_EGW__ZERO____TWO____TWO____TWO____EIGHT______FOUR____SIX______ONE__ or gp_EGV__NINE____NINE____SIX____EIGHT____ZERO______FOUR____SIX______ONE__ or gp_EGW__ZERO____TWO____TWO____TWO____SEVEN______FOUR____SIX______ONE__ or gp_EGV__NINE____TWO____THREE____NINE____EIGHT______FOUR____SIX______ONE__ or gp_EGW__ZERO____NINE____FOUR____ONE____SEVEN______FOUR____SIX______ONE__ | -
acyl-CoA:lyso-phosphatidylethanolamine acyltransferase | oleoyl-CoA + 1-(oleoyl)-sn-glycero-3-phosphoethanolamine <-> 1-18:1-2-18:1-phosphatidylethanolamine + coenzyme A | cytosol | - | gp_EGV__NINE____EIGHT____FIVE____FIVE____SIX______FOUR____SIX______ONE__ or gp_EGV__NINE____TWO____ZERO____ONE____SIX______FOUR____SIX______ONE__ or gp_EGW__ONE____ONE____THREE____SEVEN____THREE______FOUR____SIX______ONE__ or gp_EGW__ONE____TWO____NINE____ZERO____FOUR______FOUR____SIX______ONE__ or gp_EGW__ZERO____SEVEN____NINE____FIVE____EIGHT______FOUR____SIX______ONE__ or gp_EGV__NINE____THREE____ONE____SIX____FIVE______FOUR____SIX______ONE__ | -
phospholipase A2 | 1-18:1-2-18:1-phosphatidylethanolamine + H2O -> 1-(oleoyl)-sn-glycero-3-phosphoethanolamine + oleate + H+ | cytosol | - | gp_EGW__ZERO____FIVE____THREE____ONE____ONE______FOUR____SIX______ONE__ or gp_EGW__ZERO____FIVE____THREE____ONE____SIX______FOUR____SIX______ONE__ or gp_EGW__ZERO____FIVE____THREE____ONE____THREE______FOUR____SIX______ONE__ or gp_EGW__ONE____FOUR____TWO____ONE____FIVE______FOUR____SIX______ONE__ or gp_EGV__NINE____THREE____SIX____SEVEN____NINE______FOUR____SIX______ONE__ or gp_EGW__ONE____FOUR____THREE____NINE____EIGHT______FOUR____SIX______ONE__ or gp_EGW__ZERO____FIVE____THREE____ONE____ZERO______FOUR____SIX______ONE__ or gp_EGV__NINE____SIX____THREE____FOUR____SEVEN______FOUR____SIX______ONE__ or gp_EGW__ONE____FOUR____TWO____THREE____SEVEN______FOUR____SIX______ONE__ or gp_EGW__ONE____ZERO____THREE____ZERO____FIVE______FOUR____SIX______ONE__ or gp_EGV__NINE____SIX____EIGHT____FIVE____TWO______FOUR____SIX______ONE__ or gp_EGW__ONE____ZERO____ZERO____NINE____SIX______FOUR____SIX______ONE__ or gp_EGV__NINE____NINE____FIVE____FIVE____THREE______FOUR____SIX______ONE__ or gp_EGW__ZERO____SEVEN____ONE____ONE____SIX______FOUR____SIX______ONE__ or gp_EGV__NINE____SIX____EIGHT____FIVE____SIX______FOUR____SIX______ONE__ or gp_EGV__NINE____SEVEN____TWO____FOUR____SIX______FOUR____SIX______ONE__ or gp_EGW__ZERO____FIVE____SIX____NINE____THREE______FOUR____SIX______ONE__ or gp_EGV__NINE____SEVEN____TWO____FOUR____SEVEN______FOUR____SIX______ONE__ or gp_EGV__NINE____EIGHT____THREE____THREE____TWO______FOUR____SIX______ONE__ or gp_EGW__ZERO____FIVE____THREE____ONE____TWO______FOUR____SIX______ONE__ or gp_EGV__NINE____SEVEN____TWO____FOUR____EIGHT______FOUR____SIX______ONE__ or gp_EGW__ONE____FIVE____TWO____SIX____SEVEN______FOUR____SIX______ONE__ or gp_EGV__NINE____SIX____EIGHT____FIVE____THREE______FOUR____SIX______ONE__ or gp_EGW__ONE____FOUR____SEVEN____SEVEN____TWO______FOUR____SIX______ONE__ or gp_EGV__NINE____SIX____EIGHT____FIVE____SEVEN______FOUR____SIX______ONE__ or gp_EGV__NINE____SIX____EIGHT____FIVE____EIGHT______FOUR____SIX______ONE__ or gp_EGW__ZERO____FIVE____THREE____ONE____FIVE______FOUR____SIX______ONE__ or gp_EGW__ONE____ZERO____FOUR____FIVE____TWO______FOUR____SIX______ONE__ or gp_EGW__ZERO____ONE____ONE____EIGHT____TWO______FOUR____SIX______ONE__ or gp_EGW__ONE____ZERO____ONE____ZERO____TWO______FOUR____SIX______ONE__ or gp_EGV__NINE____SEVEN____TWO____FIVE____THREE______FOUR____SIX______ONE__ or gp_EGV__NINE____SIX____EIGHT____FIVE____FIVE______FOUR____SIX______ONE__ or gp_EGW__ZERO____FIVE____NINE____EIGHT____SEVEN______FOUR____SIX______ONE__ or gp_EGV__NINE____SEVEN____TWO____FIVE____ZERO______FOUR____SIX______ONE__ or gp_EGW__ZERO____ONE____TWO____TWO____ZERO______FOUR____SIX______ONE__ or gp_EGW__ZERO____FIVE____THREE____ONE____FOUR______FOUR____SIX______ONE__ | -
lysophospholipase | 1-(oleoyl)-sn-glycero-3-phosphoethanolamine + H2O -> sn-glycero-3-phosphoethanolamine + oleate + H+ | cytosol | - | gp_EGV__NINE____FOUR____EIGHT____NINE____FOUR______FOUR____SIX______ONE__ or gp_EGW__ZERO____ZERO____TWO____ZERO____ONE______FOUR____SIX______ONE__ or gp_EGW__ZERO____SEVEN____TWO____EIGHT____SIX______FOUR____SIX______ONE__ or gp_EGW__ZERO____SIX____EIGHT____SEVEN____ONE______FOUR____SIX______ONE__ or gp_EGW__ONE____ZERO____ZERO____NINE____SIX______FOUR____SIX______ONE__ or gp_EGV__NINE____NINE____FIVE____FIVE____THREE______FOUR____SIX______ONE__ or gp_EGV__NINE____SEVEN____THREE____ZERO____NINE______FOUR____SIX______ONE__ or gp_EGV__NINE____SEVEN____TWO____FOUR____SIX______FOUR____SIX______ONE__ or gp_EGW__ZERO____FIVE____SIX____NINE____THREE______FOUR____SIX______ONE__ or gp_EGV__NINE____SEVEN____TWO____FOUR____EIGHT______FOUR____SIX______ONE__ or gp_EGV__NINE____EIGHT____THREE____THREE____TWO______FOUR____SIX______ONE__ or gp_EGV__NINE____EIGHT____SIX____NINE____NINE______FOUR____SIX______ONE__ or gp_EGV__NINE____FOUR____EIGHT____NINE____THREE______FOUR____SIX______ONE__ or gp_EGV__NINE____NINE____EIGHT____NINE____SEVEN______FOUR____SIX______ONE__ or gp_EGV__NINE____ONE____FIVE____ONE____SEVEN______FOUR____SIX______ONE__ or gp_EGW__ZERO____SEVEN____TWO____EIGHT____FIVE______FOUR____SIX______ONE__ or gp_EGV__NINE____TWO____FIVE____FOUR____FIVE______FOUR____SIX______ONE__ or gp_EGW__ZERO____NINE____EIGHT____FOUR____SEVEN______FOUR____SIX______ONE__ or gp_EGW__ONE____FOUR____TWO____TWO____SIX______FOUR____SIX______ONE__ or gp_EGW__ZERO____FOUR____SEVEN____SEVEN____ONE______FOUR____SIX______ONE__ or gp_EGW__ONE____ZERO____ONE____ZERO____TWO______FOUR____SIX______ONE__ or gp_EGV__NINE____TWO____SEVEN____SEVEN____THREE______FOUR____SIX______ONE__ or gp_EGV__NINE____FOUR____FIVE____ZERO____NINE______FOUR____SIX______ONE__ or gp_EGV__NINE____SEVEN____TWO____FIVE____ZERO______FOUR____SIX______ONE__ or gp_EGW__ZERO____NINE____FOUR____ONE____SEVEN______FOUR____SIX______ONE__ or gp_EGW__ZERO____NINE____EIGHT____SIX____THREE______FOUR____SIX______ONE__ | -

Genes: gp_EGW__ONE____FIVE____THREE____TWO____FOUR______FOUR____SIX______ONE__, gp_EGW__ZERO____TWO____TWO____TWO____EIGHT______FOUR____SIX______ONE__, gp_EGV__NINE____NINE____SIX____EIGHT____ZERO______FOUR____SIX______ONE__, gp_EGW__ZERO____TWO____TWO____TWO____SEVEN______FOUR____SIX______ONE__, gp_EGV__NINE____TWO____THREE____NINE____EIGHT______FOUR____SIX______ONE__, gp_EGW__ZERO____NINE____FOUR____ONE____SEVEN______FOUR____SIX______ONE__, gp_EGV__NINE____EIGHT____FIVE____FIVE____SIX______FOUR____SIX______ONE__, gp_EGV__NINE____TWO____ZERO____ONE____SIX______FOUR____SIX______ONE__, gp_EGW__ONE____ONE____THREE____SEVEN____THREE______FOUR____SIX______ONE__, gp_EGW__ONE____TWO____NINE____ZERO____FOUR______FOUR____SIX______ONE__, gp_EGW__ZERO____SEVEN____NINE____FIVE____EIGHT______FOUR____SIX______ONE__, gp_EGV__NINE____THREE____ONE____SIX____FIVE______FOUR____SIX______ONE__, gp_EGV__NINE____FOUR____EIGHT____NINE____FOUR______FOUR____SIX______ONE__, gp_EGW__ZERO____ZERO____TWO____ZERO____ONE______FOUR____SIX______ONE__, gp_EGW__ZERO____SEVEN____TWO____EIGHT____SIX______FOUR____SIX______ONE__, gp_EGW__ZERO____SIX____EIGHT____SEVEN____ONE______FOUR____SIX______ONE__, gp_EGW__ONE____ZERO____ZERO____NINE____SIX______FOUR____SIX______ONE__, gp_EGV__NINE____NINE____FIVE____FIVE____THREE______FOUR____SIX______ONE__, gp_EGV__NINE____SEVEN____THREE____ZERO____NINE______FOUR____SIX______ONE__, gp_EGV__NINE____SEVEN____TWO____FOUR____SIX______FOUR____SIX______ONE__, gp_EGW__ZERO____FIVE____SIX____NINE____THREE______FOUR____SIX______ONE__, gp_EGV__NINE____SEVEN____TWO____FOUR____EIGHT______FOUR____SIX______ONE__, gp_EGV__NINE____EIGHT____THREE____THREE____TWO______FOUR____SIX______ONE__, gp_EGV__NINE____EIGHT____SIX____NINE____NINE______FOUR____SIX______ONE__, gp_EGV__NINE____FOUR____EIGHT____NINE____THREE______FOUR____SIX______ONE__, gp_EGV__NINE____NINE____EIGHT____NINE____SEVEN______FOUR____SIX______ONE__, gp_EGV__NINE____ONE____FIVE____ONE____SEVEN______FOUR____SIX______ONE__, gp_EGW__ZERO____SEVEN____TWO____EIGHT____FIVE______FOUR____SIX______ONE__, gp_EGV__NINE____TWO____FIVE____FOUR____FIVE______FOUR____SIX______ONE__, gp_EGW__ZERO____NINE____EIGHT____FOUR____SEVEN______FOUR____SIX______ONE__, gp_EGW__ONE____FOUR____TWO____TWO____SIX______FOUR____SIX______ONE__, gp_EGW__ZERO____FOUR____SEVEN____SEVEN____ONE______FOUR____SIX______ONE__, gp_EGW__ONE____ZERO____ONE____ZERO____TWO______FOUR____SIX______ONE__, gp_EGV__NINE____TWO____SEVEN____SEVEN____THREE______FOUR____SIX______ONE__, gp_EGV__NINE____FOUR____FIVE____ZERO____NINE______FOUR____SIX______ONE__, gp_EGV__NINE____SEVEN____TWO____FIVE____ZERO______FOUR____SIX______ONE__, gp_EGW__ZERO____NINE____EIGHT____SIX____THREE______FOUR____SIX______ONE__, gp_EGW__ZERO____FIVE____THREE____ONE____ONE______FOUR____SIX______ONE__, gp_EGW__ZERO____FIVE____THREE____ONE____SIX______FOUR____SIX______ONE__, gp_EGW__ZERO____FIVE____THREE____ONE____THREE______FOUR____SIX______ONE__, gp_EGW__ONE____FOUR____TWO____ONE____FIVE______FOUR____SIX______ONE__, gp_EGV__NINE____THREE____SIX____SEVEN____NINE______FOUR____SIX______ONE__, gp_EGW__ONE____FOUR____THREE____NINE____EIGHT______FOUR____SIX______ONE__, gp_EGW__ZERO____FIVE____THREE____ONE____ZERO______FOUR____SIX______ONE__, gp_EGV__NINE____SIX____THREE____FOUR____SEVEN______FOUR____SIX______ONE__, gp_EGW__ONE____FOUR____TWO____THREE____SEVEN______FOUR____SIX______ONE__, gp_EGW__ONE____ZERO____THREE____ZERO____FIVE______FOUR____SIX______ONE__, gp_EGV__NINE____SIX____EIGHT____FIVE____TWO______FOUR____SIX______ONE__, gp_EGW__ZERO____SEVEN____ONE____ONE____SIX______FOUR____SIX______ONE__, gp_EGV__NINE____SIX____EIGHT____FIVE____SIX______FOUR____SIX______ONE__, gp_EGV__NINE____SEVEN____TWO____FOUR____SEVEN______FOUR____SIX______ONE__, gp_EGW__ZERO____FIVE____THREE____ONE____TWO______FOUR____SIX______ONE__, gp_EGW__ONE____FIVE____TWO____SIX____SEVEN______FOUR____SIX______ONE__, gp_EGV__NINE____SIX____EIGHT____FIVE____THREE______FOUR____SIX______ONE__, gp_EGW__ONE____FOUR____SEVEN____SEVEN____TWO______FOUR____SIX______ONE__, gp_EGV__NINE____SIX____EIGHT____FIVE____SEVEN______FOUR____SIX______ONE__, gp_EGV__NINE____SIX____EIGHT____FIVE____EIGHT______FOUR____SIX______ONE__, gp_EGW__ZERO____FIVE____THREE____ONE____FIVE______FOUR____SIX______ONE__, gp_EGW__ONE____ZERO____FOUR____FIVE____TWO______FOUR____SIX______ONE__, gp_EGW__ZERO____ONE____ONE____EIGHT____TWO______FOUR____SIX______ONE__, gp_EGV__NINE____SEVEN____TWO____FIVE____THREE______FOUR____SIX______ONE__, gp_EGV__NINE____SIX____EIGHT____FIVE____FIVE______FOUR____SIX______ONE__, gp_EGW__ZERO____FIVE____NINE____EIGHT____SEVEN______FOUR____SIX______ONE__, gp_EGW__ZERO____ONE____TWO____TWO____ZERO______FOUR____SIX______ONE__, gp_EGW__ZERO____FIVE____THREE____ONE____FOUR______FOUR____SIX______ONE__